Bacterial secretion system - Klebsiella sp. MPUS7
KEGG pathway klp03070
Organism: Klebsiella sp. MPUS7 (Prokaryotes > Bacteria > Enterobacteria > Klebsiella)
Derived from the reference map by orthology, which does not show that the pathway is active here.
Only part of this genome's gene assignments is listed here.
Class: Environmental Information Processing > Membrane transport

[Genes]
* gspC (GUC22_22140): general secretion pathway protein C [K02452]
* gspD (GUC22_22145): general secretion pathway protein D [K02453]
* gspE (GUC22_22150): general secretion pathway protein E [K02454; EC 7.4.2.8]
* gspF (GUC22_22155): general secretion pathway protein F [K02455]
* gspG (GUC22_22160): general secretion pathway protein G [K02456]
* gspH (GUC22_22165): general secretion pathway protein H [K02457]
* gspI (GUC22_22170): general secretion pathway protein I [K02458]
* gspJ (GUC22_22175): general secretion pathway protein J [K02459]
* gspK (GUC22_22180): general secretion pathway protein K [K02460]
* gspL (GUC22_22185): general secretion pathway protein L [K02461]
* gspS (GUC22_22125): general secretion pathway protein S [K02465]
* secA (GUC22_22510): preprotein translocase subunit SecA [K03070; EC 7.4.2.8]
* secB (GUC22_00770): preprotein translocase subunit SecB [K03071]
* secE (GUC22_25760): preprotein translocase subunit SecE [K03073]
* secF (GUC22_20970): preprotein translocase subunit SecF [K03074]
* secG (GUC22_02770): preprotein translocase subunit SecG [K03075]
* secY (GUC22_02190): preprotein translocase subunit SecY [K03076]
* ftsY (GUC22_01560): fused signal recognition particle receptor [K03110]
* tatA (GUC22_25895): sec-independent protein translocase protein TatA [K03116]
* tatB (GUC22_25890): sec-independent protein translocase protein TatB [K03117]
* tatC (GUC22_25885): sec-independent protein translocase protein TatC [K03118]
* virB11 (GUC22_09190): type IV secretion system protein VirB11 [K03196; EC 7.4.2.8]
* virB9 (GUC22_09200): type IV secretion system protein VirB9 [K03204]
* yajC (GUC22_20980): preprotein translocase subunit YajC [K03210]
* yidC (GUC22_27220): YidC/Oxa1 family membrane protein insertase [K03217]
* tatE (GUC22_19295): sec-independent protein translocase protein TatE [K03425]
* vgrG (GUC22_14825): type VI secretion system secreted protein VgrG [K11904]
* vgrG (GUC22_14885): type VI secretion system secreted protein VgrG [K11904]
* tssI (GUC22_24110): type VI secretion system secreted protein VgrG [K11904]
* tssJ (GUC22_14830): type VI secretion system protein VasD [K11906]
* tssH (GUC22_14895): type VI secretion system protein VasG [K11907]
* tolC (GUC22_03465): outer membrane protein [K12340]
* secM (GUC22_22515): secretion monitor [K13301]
